One subsystem of AGORA2 Enterococcus faecium 1231408, a genome-scale metabolic model of Enterococcus faecium 1231408, version 2.01: 10 reactions and 18 genes.

- L-Aspartate 4-semialdehyde + NADP+ + phosphate ⇌ 4-Phospho-L-aspartate + H+ + NADPH in the cytosol. aspartate-semialdehyde dehydrogenase (EC 1.2.1.11), encoded by 565661.4.508_2.peg.
- L-aspartate + ATP ⇌ 4-Phospho-L-aspartate + ADP in the cytosol. aspartate kinase (EC 2.7.2.4), encoded by 565661.4.509.peg.
- Choline + NAD+ → betaine aldehyde + H+ + NADH in the cytosol. choline dehydrogenase (EC 1.1.1.-, 1.1.1.1), encoded by E6A31_RS07065 [WP_002321677.1] or E6A31_RS07060 [WP_002296645.1] or E6A31_RS13330 [WP_002288131.1] or EFUG_RS15515 or WP_002292500.1 or EFUG_RS12430 or WP_002312444.1.
- Hydrogen sulfide + L-serine → L-cysteine + H2O in the cytosol. L-Serine hydro-lyase (adding homocysteine), encoded by EFUG_RS09135.
- S-Aminomethyldihydrolipoylprotein + 5,6,7,8-Tetrahydrofolate → Dihydrolipolprotein + 5,10-Methylenetetrahydrofolate + Ammonium in the cytosol. glycine cleavage complex (EC 2.1.2.10), encoded by (EFUG_RS09620 and unknown gene) or (EFUG_RS07680 or WP_002288010.1).
- Dihydrolipolprotein + NAD+ → H+ + Lipoylprotein + NADH in the cytosol. glycine-cleavage complex (EC 1.8.1.4), encoded by (unknown gene and EFUG_RS09620) or (unknown gene and EFUG_RS09620 and unknown gene).
- L-serine + 5,6,7,8-Tetrahydrofolate ⇌ Glycine + H2O + 5,10-Methylenetetrahydrofolate in the cytosol. Glycine Hydroxymethyltransferase, Reversible (EC 2.1.2.1), encoded by 565661.4.1858.peg.
- Acetyl-CoA + Glycine ⇌ L-2-amino-3-oxobutanoic acid + CoA in the cytosol. glycine C-acetyltransferase (EC 2.3.1.29), encoded by 565661.4.274_4.peg.
- 3-Phospho-D-glycerate + NAD+ ⇌ 3-phosphonatooxypyruvate(3-) + H+ + NADH in the cytosol. 3-Phospho-D-glycerateNAD+ 2-oxidoreductase (EC 1.1.1.95), encoded by 565661.4.1274.peg or 565661.4.1820.peg.
- NAD+ + L-threonine → L-2-amino-3-oxobutanoic acid + H+ + NADH in the cytosol. L-threonine dehydrogenase (EC 1.1.1.103), encoded by 565661.4.275.peg.

Subsystem: Glycine, serine, alanine, and threonine metabolism